# De Novo Triacylglycerol Biosynthesis TG(i-21:0/14:0/i-12:0) (SMP0104009, PW105049)

Organism: Mus musculus
Category: Metabolite Pathway / Metabolic
Propagated by homology from SMP0040813

## Description
A triglyceride (TG, triacylglycerol, TAG, or triacylglyceride) is an ester derived from glycerol and three fatty acids. Triglycerides are the main constituents of body fat in humans and other animals, as well as vegetable fat. They are also present in the blood to enable the bidirectional transference of adipose fat and blood glucose from the liver, and are a major component of human skin oils (Wikipedia). De novo biosynthesis of triglycerides is also known as the phosphatidic acid pathway, and it is mainly associated with the liver and adipose tissue. All membrane-localized enzymes are coloured dark green in the image. First, dihydroxyacetone phosphate (or glycerone phosphate) from glycolysis is used by the cytosolic enzyme glycerol-3-phosphate dehydrogenase [NAD(+)] to synthesize sn-glycerol 3-phosphate. Second, the mitochondrial outer membrane enzyme glycerol-3-phosphate acyltransferase esterifies an acyl-group to the sn-1 position of sn-glycerol 3-phosphate to form 1-acyl-sn-glycerol 3-phosphate (lysophosphatidic acid or LPA). The next three steps are localized to the endoplasmic reticulum membrane. The enzyme 1-acyl-sn-glycerol-3-phosphate acyltransferase converts LPA into phosphatidic acid (1,2-diacyl-sn-glycerol 3-phosphate) by esterifying an acyl-group to the sn-2 position of the glycerol backbone. Next, magnesium-dependent phosphatidate phosphatase catalyzes the conversion of phosphatidic acid into diacylglycerol. Last, the enzyme diacylglycerol O-acyltransferase synthesizes triacylglycerol from diacylglycerol and a fatty acyl-CoA.

## Steps
1. NADH + Dihydroxyacetone phosphate + Hydrogen Ion => NAD + Glycerol 3-phosphate; catalysed by Glycerol-3-phosphate dehydrogenase [NAD(+)], cytoplasmic (Gpd1)
2. Isoheneicosanoyl-CoA + Glycerol 3-phosphate => Coenzyme A + LPA(i-21:0/0:0); catalysed by Glycerol-3-phosphate acyltransferase 1, mitochondrial (Gpam)
3. Transport: LPA(i-21:0/0:0) [Mitochondrial Outer Membrane] => LPA(i-21:0/0:0) [Endoplasmic Reticulum Membrane]
4. LPA(i-21:0/0:0) + Tetradecanoyl-CoA => Coenzyme A + PA(i-21:0/14:0); catalysed by 1-acyl-sn-glycerol-3-phosphate acyltransferase beta (Agpat2)
5. Water + PA(i-21:0/14:0) => DG(i-21:0/14:0/0:0) + Phosphate; catalysed by Phosphatidate phosphatase LPIN1 (Lpin1)
6. DG(i-21:0/14:0/0:0) + Isododecanoyl-CoA => TG(i-21:0/14:0/i-12:0) + Coenzyme A; catalysed by Diacylglycerol O-acyltransferase 1 (Dgat1)

## Linked pathways
Glycolysis via Dihydroxyacetone phosphate

## Proteins
Diacylglycerol O-acyltransferase 1 (Dgat1, Q9Z2A7); Glycerol-3-phosphate acyltransferase 1, mitochondrial (Gpam, Q61586); Phosphatidate phosphatase LPIN1 (Lpin1, Q91ZP3); 1-acyl-sn-glycerol-3-phosphate acyltransferase beta (Agpat2, Q8K3K7); Glycerol-3-phosphate dehydrogenase [NAD(+)], cytoplasmic (Gpd1, P13707)

## Metabolites
Coenzyme A; DG(i-21:0/14:0/0:0); Dihydroxyacetone phosphate; Glycerol 3-phosphate; Hydrogen Ion; Isododecanoyl-CoA; Isoheneicosanoyl-CoA; LPA(i-21:0/0:0); NAD; NADH; PA(i-21:0/14:0); Phosphate; TG(i-21:0/14:0/i-12:0); Tetradecanoyl-CoA; Water

## References
PMID 8944226, PMID 3027100, PMID 3755721, PMID 3015943, PMID 11792863, PMID 11138012, PMID 16141072